Steroid biosynthesis - Burkholderia cenocepacia DDS 22E-1
KEGG pathway bcen00100
Organism: Burkholderia cenocepacia DDS 22E-1 (Prokaryotes > Bacteria > Betaproteobacteria > Burkholderia)
The steps and any description are KEGG's general ones. This genome's genes are matched to them by orthology.
Class: Metabolism > Lipid metabolism

[Reactions]
* trans,trans-Farnesyl diphosphate => Presqualene diphosphate. 2 trans,trans-Farnesyl diphosphate <=> Diphosphate + Presqualene diphosphate (R00702, EC 2.5.1.21). Catalysed by farnesyl-diphosphate farnesyltransferase: DM39_3608.
* Presqualene diphosphate => Squalene. Presqualene diphosphate + NADPH + H+ <=> Diphosphate + Squalene + NADP+ (R02872, EC 2.5.1.21). Catalysed by farnesyl-diphosphate farnesyltransferase: DM39_3608.
